One subsystem of S. cerevisiae genome-scale model (bheavner/yeast_models), a genome-scale metabolic model of Saccharomyces cerevisiae: 13 reactions.

- 5-phospho-alpha-D-ribose 1-diphosphate + quinolinate => CO2 + nicotinate D-ribonucleotide + diphosphate in the mitochondrion. Nicotinate-nucleotide pyrophosphorylase [carboxylating] (EC 2.4.2.19), no gene assigned.
- ATP + nicotinate D-ribonucleotide => deamido-NAD(+) + diphosphate in the mitochondrion. Nicotinamide-nucleotide adenylyltransferase 1 (EC 2.7.7.1), no gene assigned.
- ATP + deamido-NAD(+) + NH3 => AMP + NAD(+) + diphosphate in the mitochondrion. Glutamine-dependent NAD(+) synthetase (EC 6.3.5.1), no gene assigned.
- ATP + NAD(+) => ADP + NADP(+) in the mitochondrion. NAD(+) kinase (EC 2.7.1.23), no gene assigned.
- NADP(+) => NAD(+) + phosphate in the mitochondrion. NADP phosphatase (EC 3.1.2.-), no gene assigned.
- ATP + NAD(+) => ADP + NADP(+) in the mitochondrion. NADH kinase POS5, mitochondrial (EC 2.7.1.86), no gene assigned.
- ATP + NAD(+) => ADP + NADP(+) in the mitochondrion. ATP-NADH kinase (EC 2.7.1.-), no gene assigned.
- NAD(+) => 5-deoxy-D-ribofuranos-5-yl-ADP + nicotinamide in the mitochondrion. NAD+ nucleosidase, mitochondrial (EC 3.2.2.5), no gene assigned.
- nicotinamide <=> NH3 + nicotinate in the mitochondrion. Nicotinamidase (EC 3.5.1.19), no gene assigned.
- 5-phospho-alpha-D-ribose 1-diphosphate + nicotinate => nicotinate D-ribonucleotide + diphosphate in the mitochondrion. Nicotinate phosphoribosyltransferase (EC 2.4.2.11), no gene assigned.
- ATP + nicotinamide mononucleotide => NAD(+) + diphosphate in the mitochondrion. Nicotinamide-nucleotide adenylyltransferase 1 (EC 2.7.7.1), no gene assigned.
- adenosine + phosphate <=> adenine + alpha-D-ribose 1-phosphate in the mitochondrion. Purine nucleoside phosphorylase (EC 2.4.2.1), no gene assigned.
- guanosine + phosphate <=> alpha-D-ribose 1-phosphate + guanine in the mitochondrion. Purine nucleoside phosphorylase (EC 2.4.2.1), no gene assigned.

Subsystem: Nicotinic acid synthesis from TRP